Pathway: Nucleotide metabolism - Parelusimicrobium proximum
KEGG pathway pprx01232
Organism: Parelusimicrobium proximum (Prokaryotes > Bacteria > Elusimicrobiota > Parelusimicrobium)
Genes are placed on KEGG's reference pathway by orthology. The organism may not use every step.
Only part of this genome's gene assignments is listed here.
Class: Pathway map

[Reactions]
* dUMP => dTMP. 5,10-Methylenetetrahydrofolate + dUMP + NADPH + H+ <=> Tetrahydrofolate + dTMP + NADP+ (R06613, EC 2.1.1.148). Catalysed by thymidylate synthase (FAD): Dip518_000919.
* Adenosine => Inosine. Adenosine + H2O <=> Inosine + Ammonia (R01560, EC 3.5.4.4). Catalysed by adenosine deaminase: Dip518_000737.
* IMP => N6-(1,2-Dicarboxyethyl)-AMP. GTP + IMP + L-Aspartate <=> GDP + Orthophosphate + N6-(1,2-Dicarboxyethyl)-AMP (R01135, EC 6.3.4.4). Catalysed by adenylosuccinate synthase: Dip518_001327.
* IMP => Xanthosine 5'-phosphate. IMP + NAD+ + H2O <=> Xanthosine 5'-phosphate + NADH + H+ (R01130, EC 1.1.1.205). Catalysed by IMP dehydrogenase: Dip518_001421.
* dCMP => dUMP. dCMP + H2O <=> dUMP + Ammonia (R01663, EC 3.5.4.12). Catalysed by dCMP deaminase: Dip518_000308.
* Deoxyadenosine => Deoxyinosine. Deoxyadenosine + H2O <=> Deoxyinosine + Ammonia (R02556, EC 3.5.4.4). Catalysed by adenosine deaminase: Dip518_000737.

[Modules complete in this genome]
* Adenine ribonucleotide biosynthesis, IMP => ADP,ATP (M00049)
